Arginine and proline metabolism in Staphylococcus aureus M1253
Subsystem of AGORA2 Staphylococcus aureus M1253, a genome-scale metabolic model of Staphylococcus aureus M1253, version 2.01. It holds 24 reactions and 24 genes.

1. 5-deoxyadenosine nuclosidase
   5-Deoxyadenosine + H2O -> 5-deoxyribose + Adenine  (cytosol)

2. acetylornithine transaminase, EC 2.6.1.11
   N(2)-acetyl-L-ornithine + 2-Oxoglutarate <-> 2-acetamido-5-oxopentanoate + L-glutamate  (cytosol)
   Genes: 1158480.3.1010_7.peg

3. ornithine transacetylase, EC 2.3.1.35
   N(2)-acetyl-L-ornithine + L-glutamate <-> N-acetyl-L-glutamate(2-) + Ornithine  (cytosol)
   Genes: 1158480.3.151_17.peg

4. acetylglutamate kinase, EC 2.7.2.8
   N-acetyl-L-glutamate(2-) + ATP -> N-acetyl-L-gamma-glutamyl phosphate(3-) + ADP  (cytosol)
   Genes: 1158480.3.1009_19_1.peg

5. ornithine transaminase, EC 2.6.1.13
   2-Oxoglutarate + Ornithine -> L-Glutamate 5-semialdehyde + L-glutamate  (cytosol)
   Genes: U7E_RS09090

6. Adenosylmethionine Decarboxylase, EC 4.1.1.50
   S-Adenosyl-L-methionine + H+ -> S-Adenosylmethioninamine + CO2  (cytosol)

7. allophanate hydrolase, EC 3.5.1.54
   Allophanate + H2O + 3 H+ -> 2 CO2 + 2 Ammonium  (cytosol)
   Genes: (U7E_RS16240 or U7E_RS11645) and (U7E_RS16235 or U7E_RS11650)

8. amidase, EC 3.5.1.4
   4-Guanidinobutanamide + H2O -> 4-Guanidinobutanoate + Ammonium  (cytosol)
   Genes: U7E_RS04870

9. amidase, EC 3.5.1.4
   H2O + 2-Phenylacetamide -> Ammonium + phenylacetate  (cytosol)
   Genes: U7E_RS04870

10. amidase, EC 3.5.1.4
   Acetamide + H2O -> Acetate + Ammonium  (cytosol)
   Genes: U7E_RS04870

11. amidase, EC 3.5.1.4
   Acrylamide + H2O -> acrylate + Ammonium  (cytosol)
   Genes: U7E_RS04870

12. Arginine deiminase, EC 3.5.3.6
   L-arginine + H2O -> L-citrulline + Ammonium  (cytosol)
   Genes: U7E_RS07850

13. arginine decarboxylase, EC 4.1.1.19
   L-arginine + H+ -> agmatinium(2+) + CO2  (cytosol)
   Genes: U7E_RS10415

14. agmatinase, EC 3.5.3.11
   agmatinium(2+) + H2O -> Putrescine + Urea  (cytosol)

15. urease, EC 3.5.1.5
   H2O + 2 H+ + Urea -> CO2 + 2 Ammonium  (cytosol)
   Genes: (U7E_RS06155 and U7E_RS06150 and U7E_RS06145) or (U7E_RS06175 and U7E_RS06160 and U7E_RS06165 and U7E_RS06170)

16. Carbamate kinase, EC 2.7.2.2
   ATP + CO2 + Ammonium <-> ADP + Carbamoyl phosphate + 2 H+  (cytosol)
   Genes: U7E_RS07835

17. L-Erythro-4-Hydroxyglutamate:2-Oxoglutarate Aminotransferase, EC 2.6.1.1
   2-Oxoglutarate + erythro-4-hydroxy-L-glutamate(1-) -> 4-hydroxy-2-oxoglutarate(2-) + L-glutamate  (cytosol)
   Genes: U7E_RS04505

18. methylthioadenosine nucleosidase, EC 3.2.2.16
   5-Methylthioadenosine + H2O -> 5-Methylthio-D-ribose + Adenine  (cytosol)
   Genes: U7E_RS16190 and U7E_RS16190

19. Nitric Oxide Synthase (Intermediate Forming), EC 1.14.13.39
   L-arginine + H+ + NADPH + O2 -> H2O + NADP+ + N-(omega)-Hydroxyarginine  (cytosol)
   Genes: U7E_RS04400

20. N-(omega)-Hydroxyarginine,NADPH:oxygen oxidoreductase (nitric-oxide-forming), EC 1.14.13.165
   NADPH + 2 N-(omega)-Hydroxyarginine + 2 O2 -> 2 L-citrulline + 2 H2O + H+ + NADP+ + 2 Nitric oxide  (cytosol)
   Genes: U7E_RS04400

21. L-ProlineNADP+ 5-oxidoreductase, EC 1.5.1.2
   NADP+ + L-proline <-> 1-Pyrroline-5-carboxylate + 2 H+ + NADPH  (cytosol)
   Genes: U7E_RS15725

22. L-ProlineNAD+ 5-Oxidoreductase, EC 1.5.1.2, 1.5.99.8
   NAD+ + L-proline -> 1-Pyrroline-5-carboxylate + 2 H+ + NADH  (cytosol)
   Genes: U7E_RS15725

23. Proline Dehydrogenase, EC 1.5.-.-, 1.5.99.8
   FAD + L-proline -> 1-Pyrroline-5-carboxylate + FADH2 + H+  (cytosol)
   Genes: U7E_RS16985

24. Proline dehydrogenase (trans-4-Hydroxy-L-proline), EC 1.5.99.8
   trans-4-hydroxy-L-proline + FAD <-> L-1-Pyrroline-3-hydroxy-5-carboxylate + FADH2 + H+  (cytosol)
   Genes: U7E_RS16985